One subsystem of blankName (saracardoso/Metabolic_Models), a genome-scale metabolic model of Homo sapiens: 24 reactions and 13 genes.

- 1827 ATP + 13 glycyl-tRNA(gly) + 1828 H2O + 63 L-alanyl-tRNA(ala) + 27 L-arginyl-tRNA(arg) + 17 L-asparaginyl-tRNA(asn) + 36 L-aspartyl-tRNA(asp) + 35 L-cysteinyl-tRNA(cys) + 20 L-glutaminyl-tRNA(gln) + 62 L-glutamyl-tRNA(glu) + 16 L-histidyl-tRNA(his) + 9 L-isoleucyl-tRNA(ile) + 64 L-leucyl-tRNA(leu) + 60 L-lysyl-tRNA(lys) + 7 L-methionyl-tRNA(met) + 35 L-phenylalanyl-tRNA(phe) + 24 L-prolyl-tRNA(pro) + 28 L-seryl-tRNA(ser) + 29 L-threonyl-tRNA(thr) + 2 L-tryptophanyl-tRNA(trp) + 19 L-tyrosyl-tRNA(tyr) + 43 L-valyl-tRNA(val) → 1827 ADP + albumin + 2425 H+ + 1827 Pi + 63 tRNA(ala) + 27 tRNA(arg) + 17 tRNA(asn) + 36 tRNA(asp) + 35 tRNA(cys) + 20 tRNA(gln) + 62 tRNA(glu) + 13 tRNA(gly) + 16 tRNA(his) + 9 tRNA(ile) + 64 tRNA(leu) + 60 tRNA(lys) + 7 tRNA(met) + 35 tRNA(phe) + 24 tRNA(pro) + 28 tRNA(ser) + 29 tRNA(thr) + 2 tRNA(trp) + 19 tRNA(tyr) + 43 tRNA(val) in the cytosol. MAR05151, encoded by ALB. Closed in the default model.
- 1269 ATP + 16 glycyl-tRNA(gly) + 1270 H2O + 34 L-alanyl-tRNA(ala) + 16 L-arginyl-tRNA(arg) + 19 L-asparaginyl-tRNA(asn) + 25 L-aspartyl-tRNA(asp) + 3 L-cysteinyl-tRNA(cys) + 17 L-glutaminyl-tRNA(gln) + 29 L-glutamyl-tRNA(glu) + 9 L-histidyl-tRNA(his) + 20 L-isoleucyl-tRNA(ile) + 59 L-leucyl-tRNA(leu) + 26 L-lysyl-tRNA(lys) + 14 L-methionyl-tRNA(met) + 25 L-phenylalanyl-tRNA(phe) + 16 L-prolyl-tRNA(pro) + 30 L-seryl-tRNA(ser) + 29 L-threonyl-tRNA(thr) + 3 L-tryptophanyl-tRNA(trp) + 9 L-tyrosyl-tRNA(tyr) + 24 L-valyl-tRNA(val) → 1269 ADP + antichymotrypsin + 1680 H+ + 1269 Pi + 34 tRNA(ala) + 16 tRNA(arg) + 19 tRNA(asn) + 25 tRNA(asp) + 3 tRNA(cys) + 17 tRNA(gln) + 29 tRNA(glu) + 16 tRNA(gly) + 9 tRNA(his) + 20 tRNA(ile) + 59 tRNA(leu) + 26 tRNA(lys) + 14 tRNA(met) + 25 tRNA(phe) + 16 tRNA(pro) + 30 tRNA(ser) + 29 tRNA(thr) + 3 tRNA(trp) + 9 tRNA(tyr) + 24 tRNA(val) in the cytosol. MAR05152, encoded by SERPINA3. Closed in the default model.
- 1254 ATP + 24 glycyl-tRNA(gly) + 1255 H2O + 26 L-alanyl-tRNA(ala) + 7 L-arginyl-tRNA(arg) + 19 L-asparaginyl-tRNA(asn) + 24 L-aspartyl-tRNA(asp) + 3 L-cysteinyl-tRNA(cys) + 18 L-glutaminyl-tRNA(gln) + 32 L-glutamyl-tRNA(glu) + 13 L-histidyl-tRNA(his) + 20 L-isoleucyl-tRNA(ile) + 51 L-leucyl-tRNA(leu) + 34 L-lysyl-tRNA(lys) + 10 L-methionyl-tRNA(met) + 27 L-phenylalanyl-tRNA(phe) + 19 L-prolyl-tRNA(pro) + 25 L-seryl-tRNA(ser) + 30 L-threonyl-tRNA(thr) + 3 L-tryptophanyl-tRNA(trp) + 6 L-tyrosyl-tRNA(tyr) + 27 L-valyl-tRNA(val) → 1254 ADP + antitrypsin + 1657 H+ + 1254 Pi + 26 tRNA(ala) + 7 tRNA(arg) + 19 tRNA(asn) + 24 tRNA(asp) + 3 tRNA(cys) + 18 tRNA(gln) + 32 tRNA(glu) + 24 tRNA(gly) + 13 tRNA(his) + 20 tRNA(ile) + 51 tRNA(leu) + 34 tRNA(lys) + 10 tRNA(met) + 27 tRNA(phe) + 19 tRNA(pro) + 25 tRNA(ser) + 30 tRNA(thr) + 3 tRNA(trp) + 6 tRNA(tyr) + 27 tRNA(val) in the cytosol. MAR05153, encoded by SERPINA1. Closed in the default model.
- 13683 ATP + 207 glycyl-tRNA(gly) + 13684 H2O + 275 L-alanyl-tRNA(ala) + 150 L-arginyl-tRNA(arg) + 247 L-asparaginyl-tRNA(asn) + 233 L-aspartyl-tRNA(asp) + 25 L-cysteinyl-tRNA(cys) + 230 L-glutaminyl-tRNA(gln) + 298 L-glutamyl-tRNA(glu) + 115 L-histidyl-tRNA(his) + 285 L-isoleucyl-tRNA(ile) + 533 L-leucyl-tRNA(leu) + 357 L-lysyl-tRNA(lys) + 79 L-methionyl-tRNA(met) + 224 L-phenylalanyl-tRNA(phe) + 171 L-prolyl-tRNA(pro) + 392 L-seryl-tRNA(ser) + 300 L-threonyl-tRNA(thr) + 37 L-tryptophanyl-tRNA(trp) + 151 L-tyrosyl-tRNA(tyr) + 252 L-valyl-tRNA(val) → 13683 ADP + apoB100 + 18220 H+ + 13683 Pi + 275 tRNA(ala) + 150 tRNA(arg) + 247 tRNA(asn) + 233 tRNA(asp) + 25 tRNA(cys) + 230 tRNA(gln) + 298 tRNA(glu) + 207 tRNA(gly) + 115 tRNA(his) + 285 tRNA(ile) + 533 tRNA(leu) + 357 tRNA(lys) + 79 tRNA(met) + 224 tRNA(phe) + 171 tRNA(pro) + 392 tRNA(ser) + 300 tRNA(thr) + 37 tRNA(trp) + 151 tRNA(tyr) + 252 tRNA(val) in the cytosol. MAR05154, encoded by APOB. Closed in the default model.
- 372 ATP + 6 glycyl-tRNA(gly) + 373 H2O + 11 L-alanyl-tRNA(ala) + 9 L-arginyl-tRNA(arg) + L-asparaginyl-tRNA(asn) + 8 L-aspartyl-tRNA(asp) + 2 L-cysteinyl-tRNA(cys) + 7 L-glutaminyl-tRNA(gln) + 5 L-glutamyl-tRNA(glu) + L-histidyl-tRNA(his) + 4 L-isoleucyl-tRNA(ile) + 20 L-leucyl-tRNA(leu) + 4 L-lysyl-tRNA(lys) + 5 L-methionyl-tRNA(met) + 3 L-phenylalanyl-tRNA(phe) + 9 L-prolyl-tRNA(pro) + 8 L-seryl-tRNA(ser) + 6 L-threonyl-tRNA(thr) + 4 L-tyrosyl-tRNA(tyr) + 11 L-valyl-tRNA(val) → 372 ADP + apo-[ACP] + 496 H+ + 372 Pi + 11 tRNA(ala) + 9 tRNA(arg) + tRNA(asn) + 8 tRNA(asp) + 2 tRNA(cys) + 7 tRNA(gln) + 5 tRNA(glu) + 6 tRNA(gly) + tRNA(his) + 4 tRNA(ile) + 20 tRNA(leu) + 4 tRNA(lys) + 5 tRNA(met) + 3 tRNA(phe) + 9 tRNA(pro) + 8 tRNA(ser) + 6 tRNA(thr) + 4 tRNA(tyr) + 11 tRNA(val) in the cytosol. MAR05155, no gene assigned. Closed in the default model.
- 261 ATP + 3 glycyl-tRNA(gly) + 262 H2O + 3 L-alanyl-tRNA(ala) + L-arginyl-tRNA(arg) + L-asparaginyl-tRNA(asn) + 13 L-aspartyl-tRNA(asp) + L-cysteinyl-tRNA(cys) + 3 L-glutaminyl-tRNA(gln) + 9 L-glutamyl-tRNA(glu) + L-histidyl-tRNA(his) + 8 L-isoleucyl-tRNA(ile) + 10 L-leucyl-tRNA(leu) + 7 L-lysyl-tRNA(lys) + 5 L-methionyl-tRNA(met) + 3 L-phenylalanyl-tRNA(phe) + 5 L-prolyl-tRNA(pro) + 3 L-seryl-tRNA(ser) + L-threonyl-tRNA(thr) + 4 L-tyrosyl-tRNA(tyr) + 6 L-valyl-tRNA(val) → 261 ADP + 334 H+ + mitoApo-[ACP] + 261 Pi + 3 tRNA(ala) + tRNA(arg) + tRNA(asn) + 13 tRNA(asp) + tRNA(cys) + 3 tRNA(gln) + 9 tRNA(glu) + 3 tRNA(gly) + tRNA(his) + 8 tRNA(ile) + 10 tRNA(leu) + 7 tRNA(lys) + 5 tRNA(met) + 3 tRNA(phe) + 5 tRNA(pro) + 3 tRNA(ser) + tRNA(thr) + 4 tRNA(tyr) + 6 tRNA(val) in the cytosol. MAR05156, no gene assigned. Closed in the default model.
- 249 ATP + 3 glycyl-tRNA(gly) + 250 H2O + 5 L-alanyl-tRNA(ala) + 4 L-arginyl-tRNA(arg) + L-asparaginyl-tRNA(asn) + 4 L-aspartyl-tRNA(asp) + 3 L-glutaminyl-tRNA(gln) + 8 L-glutamyl-tRNA(glu) + 4 L-isoleucyl-tRNA(ile) + 12 L-leucyl-tRNA(leu) + 9 L-lysyl-tRNA(lys) + 2 L-methionyl-tRNA(met) + 4 L-phenylalanyl-tRNA(phe) + 4 L-prolyl-tRNA(pro) + 9 L-seryl-tRNA(ser) + 3 L-threonyl-tRNA(thr) + L-tryptophanyl-tRNA(trp) + 7 L-valyl-tRNA(val) → 249 ADP + apoC1 + 333 H+ + 249 Pi + 5 tRNA(ala) + 4 tRNA(arg) + tRNA(asn) + 4 tRNA(asp) + 3 tRNA(gln) + 8 tRNA(glu) + 3 tRNA(gly) + 4 tRNA(ile) + 12 tRNA(leu) + 9 tRNA(lys) + 2 tRNA(met) + 4 tRNA(phe) + 4 tRNA(pro) + 9 tRNA(ser) + 3 tRNA(thr) + tRNA(trp) + 7 tRNA(val) in the cytosol. MAR05157, encoded by APOC1.
- 303 ATP + 5 glycyl-tRNA(gly) + 304 H2O + 7 L-alanyl-tRNA(ala) + 2 L-arginyl-tRNA(arg) + L-asparaginyl-tRNA(asn) + 4 L-aspartyl-tRNA(asp) + 8 L-glutaminyl-tRNA(gln) + 8 L-glutamyl-tRNA(glu) + L-isoleucyl-tRNA(ile) + 15 L-leucyl-tRNA(leu) + 6 L-lysyl-tRNA(lys) + 3 L-methionyl-tRNA(met) + 4 L-phenylalanyl-tRNA(phe) + 5 L-prolyl-tRNA(pro) + 9 L-seryl-tRNA(ser) + 10 L-threonyl-tRNA(thr) + L-tryptophanyl-tRNA(trp) + 5 L-tyrosyl-tRNA(tyr) + 7 L-valyl-tRNA(val) → 303 ADP + apoC2 + 400 H+ + 303 Pi + 7 tRNA(ala) + 2 tRNA(arg) + tRNA(asn) + 4 tRNA(asp) + 8 tRNA(gln) + 8 tRNA(glu) + 5 tRNA(gly) + tRNA(ile) + 15 tRNA(leu) + 6 tRNA(lys) + 3 tRNA(met) + 4 tRNA(phe) + 5 tRNA(pro) + 9 tRNA(ser) + 10 tRNA(thr) + tRNA(trp) + 5 tRNA(tyr) + 7 tRNA(val) in the cytosol. MAR05158, encoded by APOC2. Closed in the default model.
- 297 ATP + 3 glycyl-tRNA(gly) + 298 H2O + 15 L-alanyl-tRNA(ala) + 4 L-arginyl-tRNA(arg) + 7 L-aspartyl-tRNA(asp) + 6 L-glutaminyl-tRNA(gln) + 5 L-glutamyl-tRNA(glu) + L-histidyl-tRNA(his) + 11 L-leucyl-tRNA(leu) + 6 L-lysyl-tRNA(lys) + 3 L-methionyl-tRNA(met) + 4 L-phenylalanyl-tRNA(phe) + 3 L-prolyl-tRNA(pro) + 12 L-seryl-tRNA(ser) + 5 L-threonyl-tRNA(thr) + 3 L-tryptophanyl-tRNA(trp) + 2 L-tyrosyl-tRNA(tyr) + 9 L-valyl-tRNA(val) → 297 ADP + apoC3 + 394 H+ + 297 Pi + 15 tRNA(ala) + 4 tRNA(arg) + 7 tRNA(asp) + 6 tRNA(gln) + 5 tRNA(glu) + 3 tRNA(gly) + tRNA(his) + 11 tRNA(leu) + 6 tRNA(lys) + 3 tRNA(met) + 4 tRNA(phe) + 3 tRNA(pro) + 12 tRNA(ser) + 5 tRNA(thr) + 3 tRNA(trp) + 2 tRNA(tyr) + 9 tRNA(val) in the cytosol. MAR05159, encoded by APOC3. Closed in the default model.
- 8022 ATP + 262 glycyl-tRNA(gly) + 8023 H2O + 134 L-alanyl-tRNA(ala) + 134 L-arginyl-tRNA(arg) + 138 L-asparaginyl-tRNA(asn) + 176 L-aspartyl-tRNA(asp) + 48 L-cysteinyl-tRNA(cys) + 110 L-glutaminyl-tRNA(gln) + 186 L-glutamyl-tRNA(glu) + 62 L-histidyl-tRNA(his) + 104 L-isoleucyl-tRNA(ile) + 166 L-leucyl-tRNA(leu) + 154 L-lysyl-tRNA(lys) + 48 L-methionyl-tRNA(met) + 98 L-phenylalanyl-tRNA(phe) + 114 L-prolyl-tRNA(pro) + 278 L-seryl-tRNA(ser) + 182 L-threonyl-tRNA(thr) + 60 L-tryptophanyl-tRNA(trp) + 98 L-tyrosyl-tRNA(tyr) + 122 L-valyl-tRNA(val) → 8022 ADP + fibrinogen + 10622 H+ + 8022 Pi + 134 tRNA(ala) + 134 tRNA(arg) + 138 tRNA(asn) + 176 tRNA(asp) + 48 tRNA(cys) + 110 tRNA(gln) + 186 tRNA(glu) + 262 tRNA(gly) + 62 tRNA(his) + 104 tRNA(ile) + 166 tRNA(leu) + 154 tRNA(lys) + 48 tRNA(met) + 98 tRNA(phe) + 114 tRNA(pro) + 278 tRNA(ser) + 182 tRNA(thr) + 60 tRNA(trp) + 98 tRNA(tyr) + 122 tRNA(val) in the cytosol. MAR05160, encoded by FGA. Closed in the default model.
- 1218 ATP + 31 glycyl-tRNA(gly) + 1219 H2O + 30 L-alanyl-tRNA(ala) + 9 L-arginyl-tRNA(arg) + 21 L-asparaginyl-tRNA(asn) + 25 L-aspartyl-tRNA(asp) + 12 L-cysteinyl-tRNA(cys) + 17 L-glutaminyl-tRNA(gln) + 25 L-glutamyl-tRNA(glu) + 13 L-histidyl-tRNA(his) + 18 L-isoleucyl-tRNA(ile) + 31 L-leucyl-tRNA(leu) + 35 L-lysyl-tRNA(lys) + 5 L-methionyl-tRNA(met) + 8 L-phenylalanyl-tRNA(phe) + 21 L-prolyl-tRNA(pro) + 18 L-seryl-tRNA(ser) + 22 L-threonyl-tRNA(thr) + 8 L-tryptophanyl-tRNA(trp) + 21 L-tyrosyl-tRNA(tyr) + 36 L-valyl-tRNA(val) → 1218 ADP + 1618 H+ + haptoglobin + 1218 Pi + 30 tRNA(ala) + 9 tRNA(arg) + 21 tRNA(asn) + 25 tRNA(asp) + 12 tRNA(cys) + 17 tRNA(gln) + 25 tRNA(glu) + 31 tRNA(gly) + 13 tRNA(his) + 18 tRNA(ile) + 31 tRNA(leu) + 35 tRNA(lys) + 5 tRNA(met) + 8 tRNA(phe) + 21 tRNA(pro) + 18 tRNA(ser) + 22 tRNA(thr) + 8 tRNA(trp) + 21 tRNA(tyr) + 36 tRNA(val) in the cytosol. MAR05161, no gene assigned. Closed in the default model.
- 2430 ATP + 62 glycyl-tRNA(gly) + 2431 H2O + 37 L-alanyl-tRNA(ala) + 42 L-arginyl-tRNA(arg) + 40 L-asparaginyl-tRNA(asn) + 36 L-aspartyl-tRNA(asp) + 48 L-cysteinyl-tRNA(cys) + 31 L-glutaminyl-tRNA(gln) + 56 L-glutamyl-tRNA(glu) + 24 L-histidyl-tRNA(his) + 22 L-isoleucyl-tRNA(ile) + 48 L-leucyl-tRNA(leu) + 49 L-lysyl-tRNA(lys) + 11 L-methionyl-tRNA(met) + 21 L-phenylalanyl-tRNA(phe) + 69 L-prolyl-tRNA(pro) + 56 L-seryl-tRNA(ser) + 61 L-threonyl-tRNA(thr) + 19 L-tryptophanyl-tRNA(trp) + 30 L-tyrosyl-tRNA(tyr) + 48 L-valyl-tRNA(val) → 2430 ADP + 3239 H+ + 2430 Pi + plasminogen + 37 tRNA(ala) + 42 tRNA(arg) + 40 tRNA(asn) + 36 tRNA(asp) + 48 tRNA(cys) + 31 tRNA(gln) + 56 tRNA(glu) + 62 tRNA(gly) + 24 tRNA(his) + 22 tRNA(ile) + 48 tRNA(leu) + 49 tRNA(lys) + 11 tRNA(met) + 21 tRNA(phe) + 69 tRNA(pro) + 56 tRNA(ser) + 61 tRNA(thr) + 19 tRNA(trp) + 30 tRNA(tyr) + 48 tRNA(val) in the cytosol. MAR05162, encoded by PLG. Closed in the default model.
- 1866 ATP + 49 glycyl-tRNA(gly) + 1867 H2O + 42 L-alanyl-tRNA(ala) + 44 L-arginyl-tRNA(arg) + 25 L-asparaginyl-tRNA(asn) + 35 L-aspartyl-tRNA(asp) + 26 L-cysteinyl-tRNA(cys) + 26 L-glutaminyl-tRNA(gln) + 51 L-glutamyl-tRNA(glu) + 13 L-histidyl-tRNA(his) + 22 L-isoleucyl-tRNA(ile) + 51 L-leucyl-tRNA(leu) + 29 L-lysyl-tRNA(lys) + 9 L-methionyl-tRNA(met) + 21 L-phenylalanyl-tRNA(phe) + 33 L-prolyl-tRNA(pro) + 38 L-seryl-tRNA(ser) + 36 L-threonyl-tRNA(thr) + 14 L-tryptophanyl-tRNA(trp) + 21 L-tyrosyl-tRNA(tyr) + 37 L-valyl-tRNA(val) → 1866 ADP + 2475 H+ + 1866 Pi + prothrombin + 42 tRNA(ala) + 44 tRNA(arg) + 25 tRNA(asn) + 35 tRNA(asp) + 26 tRNA(cys) + 26 tRNA(gln) + 51 tRNA(glu) + 49 tRNA(gly) + 13 tRNA(his) + 22 tRNA(ile) + 51 tRNA(leu) + 29 tRNA(lys) + 9 tRNA(met) + 21 tRNA(phe) + 33 tRNA(pro) + 38 tRNA(ser) + 36 tRNA(thr) + 14 tRNA(trp) + 21 tRNA(tyr) + 37 tRNA(val) in the cytosol. MAR05163, encoded by F2. Closed in the default model.
- 2094 ATP + 52 glycyl-tRNA(gly) + 2095 H2O + 61 L-alanyl-tRNA(ala) + 27 L-arginyl-tRNA(arg) + 34 L-asparaginyl-tRNA(asn) + 45 L-aspartyl-tRNA(asp) + 40 L-cysteinyl-tRNA(cys) + 17 L-glutaminyl-tRNA(gln) + 42 L-glutamyl-tRNA(glu) + 19 L-histidyl-tRNA(his) + 15 L-isoleucyl-tRNA(ile) + 65 L-leucyl-tRNA(leu) + 58 L-lysyl-tRNA(lys) + 10 L-methionyl-tRNA(met) + 28 L-phenylalanyl-tRNA(phe) + 32 L-prolyl-tRNA(pro) + 41 L-seryl-tRNA(ser) + 30 L-threonyl-tRNA(thr) + 8 L-tryptophanyl-tRNA(trp) + 26 L-tyrosyl-tRNA(tyr) + 48 L-valyl-tRNA(val) → MAM00186c + 2094 ADP + 2790 H+ + 2094 Pi + 61 tRNA(ala) + 27 tRNA(arg) + 34 tRNA(asn) + 45 tRNA(asp) + 40 tRNA(cys) + 17 tRNA(gln) + 42 tRNA(glu) + 52 tRNA(gly) + 19 tRNA(his) + 15 tRNA(ile) + 65 tRNA(leu) + 58 tRNA(lys) + 10 tRNA(met) + 28 tRNA(phe) + 32 tRNA(pro) + 41 tRNA(ser) + 30 tRNA(thr) + 8 tRNA(trp) + 26 tRNA(tyr) + 48 tRNA(val) in the cytosol. MAR05164, encoded by TFRC.
- 951 ATP + 18 glycyl-tRNA(gly) + 952 H2O + 39 L-alanyl-tRNA(ala) + 34 L-arginyl-tRNA(arg) + L-asparaginyl-tRNA(asn) + 11 L-aspartyl-tRNA(asp) + 2 L-cysteinyl-tRNA(cys) + 32 L-glutaminyl-tRNA(gln) + 40 L-glutamyl-tRNA(glu) + 2 L-histidyl-tRNA(his) + 2 L-isoleucyl-tRNA(ile) + 41 L-leucyl-tRNA(leu) + 13 L-lysyl-tRNA(lys) + 8 L-methionyl-tRNA(met) + 4 L-phenylalanyl-tRNA(phe) + 8 L-prolyl-tRNA(pro) + 14 L-seryl-tRNA(ser) + 12 L-threonyl-tRNA(thr) + 8 L-tryptophanyl-tRNA(trp) + 4 L-tyrosyl-tRNA(tyr) + 24 L-valyl-tRNA(val) → 951 ADP + apoE + 1264 H+ + 951 Pi + 39 tRNA(ala) + 34 tRNA(arg) + tRNA(asn) + 11 tRNA(asp) + 2 tRNA(cys) + 32 tRNA(gln) + 40 tRNA(glu) + 18 tRNA(gly) + 2 tRNA(his) + 2 tRNA(ile) + 41 tRNA(leu) + 13 tRNA(lys) + 8 tRNA(met) + 4 tRNA(phe) + 8 tRNA(pro) + 14 tRNA(ser) + 12 tRNA(thr) + 8 tRNA(trp) + 4 tRNA(tyr) + 24 tRNA(val) in the cytosol. MAR05165, encoded by APOE.
- 801 ATP + 11 glycyl-tRNA(gly) + 802 H2O + 23 L-alanyl-tRNA(ala) + 17 L-arginyl-tRNA(arg) + 5 L-asparaginyl-tRNA(asn) + 16 L-aspartyl-tRNA(asp) + 19 L-glutaminyl-tRNA(gln) + 30 L-glutamyl-tRNA(glu) + 6 L-histidyl-tRNA(his) + 41 L-leucyl-tRNA(leu) + 22 L-lysyl-tRNA(lys) + 4 L-methionyl-tRNA(met) + 8 L-phenylalanyl-tRNA(phe) + 10 L-prolyl-tRNA(pro) + 16 L-seryl-tRNA(ser) + 12 L-threonyl-tRNA(thr) + 5 L-tryptophanyl-tRNA(trp) + 7 L-tyrosyl-tRNA(tyr) + 15 L-valyl-tRNA(val) → 801 ADP + apoA1 + 1061 H+ + 801 Pi + 23 tRNA(ala) + 17 tRNA(arg) + 5 tRNA(asn) + 16 tRNA(asp) + 19 tRNA(gln) + 30 tRNA(glu) + 11 tRNA(gly) + 6 tRNA(his) + 41 tRNA(leu) + 22 tRNA(lys) + 4 tRNA(met) + 8 tRNA(phe) + 10 tRNA(pro) + 16 tRNA(ser) + 12 tRNA(thr) + 5 tRNA(trp) + 7 tRNA(tyr) + 15 tRNA(val) in the cytosol. MAR05166 (EC 3.4.24.19), encoded by BMP1. Closed in the default model.
- 315 ATP + 5 glycyl-tRNA(gly) + 316 H2O + 8 L-alanyl-tRNA(ala) + 3 L-asparaginyl-tRNA(asn) + 7 L-aspartyl-tRNA(asp) + 5 L-cysteinyl-tRNA(cys) + 5 L-glutaminyl-tRNA(gln) + 10 L-glutamyl-tRNA(glu) + L-histidyl-tRNA(his) + 4 L-isoleucyl-tRNA(ile) + 6 L-leucyl-tRNA(leu) + 12 L-lysyl-tRNA(lys) + 3 L-methionyl-tRNA(met) + 9 L-phenylalanyl-tRNA(phe) + 3 L-prolyl-tRNA(pro) + 7 L-seryl-tRNA(ser) + 4 L-threonyl-tRNA(thr) + L-tryptophanyl-tRNA(trp) + L-tyrosyl-tRNA(tyr) + 11 L-valyl-tRNA(val) → 315 ADP + 415 H+ + 315 Pi + thioredoxin + 8 tRNA(ala) + 3 tRNA(asn) + 7 tRNA(asp) + 5 tRNA(cys) + 5 tRNA(gln) + 10 tRNA(glu) + 5 tRNA(gly) + tRNA(his) + 4 tRNA(ile) + 6 tRNA(leu) + 12 tRNA(lys) + 3 tRNA(met) + 9 tRNA(phe) + 3 tRNA(pro) + 7 tRNA(ser) + 4 tRNA(thr) + tRNA(trp) + tRNA(tyr) + 11 tRNA(val) in the cytosol. MAR05167, no gene assigned. PMID 14702039, 15164053, 16097034, 1874447, 1998498, 2176490, 2785919, 3170595. Closed in the default model.
- 498 ATP + 10 glycyl-tRNA(gly) + 499 H2O + 11 L-alanyl-tRNA(ala) + 9 L-arginyl-tRNA(arg) + 4 L-asparaginyl-tRNA(asn) + 12 L-aspartyl-tRNA(asp) + 3 L-cysteinyl-tRNA(cys) + 10 L-glutaminyl-tRNA(gln) + 6 L-glutamyl-tRNA(glu) + 3 L-histidyl-tRNA(his) + 9 L-isoleucyl-tRNA(ile) + 15 L-leucyl-tRNA(leu) + 11 L-lysyl-tRNA(lys) + 4 L-methionyl-tRNA(met) + 6 L-phenylalanyl-tRNA(phe) + 12 L-prolyl-tRNA(pro) + 8 L-seryl-tRNA(ser) + 12 L-threonyl-tRNA(thr) + 2 L-tryptophanyl-tRNA(trp) + 2 L-tyrosyl-tRNA(tyr) + 17 L-valyl-tRNA(val) → 498 ADP + 666 H+ + mitothioredoxin + 498 Pi + 11 tRNA(ala) + 9 tRNA(arg) + 4 tRNA(asn) + 12 tRNA(asp) + 3 tRNA(cys) + 10 tRNA(gln) + 6 tRNA(glu) + 10 tRNA(gly) + 3 tRNA(his) + 9 tRNA(ile) + 15 tRNA(leu) + 11 tRNA(lys) + 4 tRNA(met) + 6 tRNA(phe) + 12 tRNA(pro) + 8 tRNA(ser) + 12 tRNA(thr) + 2 tRNA(trp) + 2 tRNA(tyr) + 17 tRNA(val) in the cytosol. MAR05168, no gene assigned. PMID 10591208, 12032145, 12080052, 15461802, 15489334, 16195549. Closed in the default model.
- 855 ATP + 21 glycyl-tRNA(gly) + 856 H2O + 21 L-alanyl-tRNA(ala) + 20 L-arginyl-tRNA(arg) + 11 L-asparaginyl-tRNA(asn) + 10 L-aspartyl-tRNA(asp) + 5 L-cysteinyl-tRNA(cys) + 17 L-glutaminyl-tRNA(gln) + 22 L-glutamyl-tRNA(glu) + 6 L-histidyl-tRNA(his) + 10 L-isoleucyl-tRNA(ile) + 31 L-leucyl-tRNA(leu) + 19 L-lysyl-tRNA(lys) + 12 L-methionyl-tRNA(met) + 6 L-phenylalanyl-tRNA(phe) + 12 L-prolyl-tRNA(pro) + 20 L-seryl-tRNA(ser) + 12 L-threonyl-tRNA(thr) + 5 L-tryptophanyl-tRNA(trp) + 4 L-tyrosyl-tRNA(tyr) + 21 L-valyl-tRNA(val) → 855 ADP + 1147 H+ + 855 Pi + STAR + 21 tRNA(ala) + 20 tRNA(arg) + 11 tRNA(asn) + 10 tRNA(asp) + 5 tRNA(cys) + 17 tRNA(gln) + 22 tRNA(glu) + 21 tRNA(gly) + 6 tRNA(his) + 10 tRNA(ile) + 31 tRNA(leu) + 19 tRNA(lys) + 12 tRNA(met) + 6 tRNA(phe) + 12 tRNA(pro) + 20 tRNA(ser) + 12 tRNA(thr) + 5 tRNA(trp) + 4 tRNA(tyr) + 21 tRNA(val) in the cytosol. MAR05169, no gene assigned. Closed in the default model.
- 579 ATP + 13 glycyl-tRNA(gly) + 580 H2O + 10 L-alanyl-tRNA(ala) + 4 L-arginyl-tRNA(arg) + 3 L-asparaginyl-tRNA(asn) + 9 L-aspartyl-tRNA(asp) + 8 L-cysteinyl-tRNA(cys) + 4 L-glutaminyl-tRNA(gln) + 11 L-glutamyl-tRNA(glu) + 3 L-histidyl-tRNA(his) + 12 L-isoleucyl-tRNA(ile) + 28 L-leucyl-tRNA(leu) + 11 L-lysyl-tRNA(lys) + 4 L-methionyl-tRNA(met) + 5 L-phenylalanyl-tRNA(phe) + 19 L-prolyl-tRNA(pro) + 20 L-seryl-tRNA(ser) + 10 L-threonyl-tRNA(thr) + 3 L-tryptophanyl-tRNA(trp) + 4 L-tyrosyl-tRNA(tyr) + 12 L-valyl-tRNA(val) → 579 ADP + GM2A + 767 H+ + 579 Pi + 10 tRNA(ala) + 4 tRNA(arg) + 3 tRNA(asn) + 9 tRNA(asp) + 8 tRNA(cys) + 4 tRNA(gln) + 11 tRNA(glu) + 13 tRNA(gly) + 3 tRNA(his) + 12 tRNA(ile) + 28 tRNA(leu) + 11 tRNA(lys) + 4 tRNA(met) + 5 tRNA(phe) + 19 tRNA(pro) + 20 tRNA(ser) + 10 tRNA(thr) + 3 tRNA(trp) + 4 tRNA(tyr) + 12 tRNA(val) in the cytosol. MAR05170, no gene assigned. Closed in the default model.
- 975 ATP + 28 glycyl-tRNA(gly) + 976 H2O + 38 L-alanyl-tRNA(ala) + 23 L-arginyl-tRNA(arg) + 5 L-asparaginyl-tRNA(asn) + 14 L-aspartyl-tRNA(asp) + 6 L-cysteinyl-tRNA(cys) + 7 L-glutaminyl-tRNA(gln) + 15 L-glutamyl-tRNA(glu) + 10 L-histidyl-tRNA(his) + 6 L-isoleucyl-tRNA(ile) + 37 L-leucyl-tRNA(leu) + 14 L-lysyl-tRNA(lys) + 14 L-methionyl-tRNA(met) + 10 L-phenylalanyl-tRNA(phe) + 26 L-prolyl-tRNA(pro) + 25 L-seryl-tRNA(ser) + 10 L-threonyl-tRNA(thr) + 3 L-tryptophanyl-tRNA(trp) + 14 L-tyrosyl-tRNA(tyr) + 20 L-valyl-tRNA(val) → 975 ADP + apocytochrome-C + 1308 H+ + 975 Pi + 38 tRNA(ala) + 23 tRNA(arg) + 5 tRNA(asn) + 14 tRNA(asp) + 6 tRNA(cys) + 7 tRNA(gln) + 15 tRNA(glu) + 28 tRNA(gly) + 10 tRNA(his) + 6 tRNA(ile) + 37 tRNA(leu) + 14 tRNA(lys) + 14 tRNA(met) + 10 tRNA(phe) + 26 tRNA(pro) + 25 tRNA(ser) + 10 tRNA(thr) + 3 tRNA(trp) + 14 tRNA(tyr) + 20 tRNA(val) in the cytosol. MAR05171, no gene assigned. Closed in the default model.
- 1050 ATP + 18 glycyl-tRNA(gly) + 1051 H2O + 22 L-alanyl-tRNA(ala) + 12 L-arginyl-tRNA(arg) + 12 L-asparaginyl-tRNA(asn) + 26 L-aspartyl-tRNA(asp) + 6 L-cysteinyl-tRNA(cys) + 14 L-glutaminyl-tRNA(gln) + 15 L-glutamyl-tRNA(glu) + 9 L-histidyl-tRNA(his) + 12 L-isoleucyl-tRNA(ile) + 39 L-leucyl-tRNA(leu) + 18 L-lysyl-tRNA(lys) + 8 L-methionyl-tRNA(met) + 20 L-phenylalanyl-tRNA(phe) + 15 L-prolyl-tRNA(pro) + 31 L-seryl-tRNA(ser) + 25 L-threonyl-tRNA(thr) + 7 L-tryptophanyl-tRNA(trp) + 13 L-tyrosyl-tRNA(tyr) + 28 L-valyl-tRNA(val) → 1050 ADP + glycogenin + 1389 H+ + 1050 Pi + 22 tRNA(ala) + 12 tRNA(arg) + 12 tRNA(asn) + 26 tRNA(asp) + 6 tRNA(cys) + 14 tRNA(gln) + 15 tRNA(glu) + 18 tRNA(gly) + 9 tRNA(his) + 12 tRNA(ile) + 39 tRNA(leu) + 18 tRNA(lys) + 8 tRNA(met) + 20 tRNA(phe) + 15 tRNA(pro) + 31 tRNA(ser) + 25 tRNA(thr) + 7 tRNA(trp) + 13 tRNA(tyr) + 28 tRNA(val) in the cytosol. MAR05172, no gene assigned. PMID 10395894, 10721716, 15489334, 8602861, 8661012. Closed in the default model.
- 1425 ATP + 32 glycyl-tRNA(gly) + 1426 H2O + 34 L-alanyl-tRNA(ala) + 22 L-arginyl-tRNA(arg) + 20 L-asparaginyl-tRNA(asn) + 22 L-aspartyl-tRNA(asp) + 10 L-cysteinyl-tRNA(cys) + 13 L-glutaminyl-tRNA(gln) + 31 L-glutamyl-tRNA(glu) + 16 L-histidyl-tRNA(his) + 25 L-isoleucyl-tRNA(ile) + 38 L-leucyl-tRNA(leu) + 35 L-lysyl-tRNA(lys) + 7 L-methionyl-tRNA(met) + 21 L-phenylalanyl-tRNA(phe) + 20 L-prolyl-tRNA(pro) + 43 L-seryl-tRNA(ser) + 25 L-threonyl-tRNA(thr) + 9 L-tryptophanyl-tRNA(trp) + 17 L-tyrosyl-tRNA(tyr) + 35 L-valyl-tRNA(val) → 1425 ADP + 1904 H+ + LPL + 1425 Pi + 34 tRNA(ala) + 22 tRNA(arg) + 20 tRNA(asn) + 22 tRNA(asp) + 10 tRNA(cys) + 13 tRNA(gln) + 31 tRNA(glu) + 32 tRNA(gly) + 16 tRNA(his) + 25 tRNA(ile) + 38 tRNA(leu) + 35 tRNA(lys) + 7 tRNA(met) + 21 tRNA(phe) + 20 tRNA(pro) + 43 tRNA(ser) + 25 tRNA(thr) + 9 tRNA(trp) + 17 tRNA(tyr) + 35 tRNA(val) in the cytosol. MAR05174, no gene assigned. Closed in the default model.
- 0.6 alanine + 0.377 arginine + 0.2881 asparagine + 0.359 aspartate + 0.145 cysteine + 0.386 glutamate + 0.322 glutamine + 0.538 glycine + 0.143 histidine + 0.324 isoleucine + 0.564 leucine + 0.57 lysine + 0.138 methionine + 0.219 phenylalanine + 0.313 proline + 0.43 serine + 0.386 threonine + 0.044 tryptophan + 0.182 tyrosine + 0.416 valine → [protein] in the cytosol. PROTEIN_BS, no gene assigned. Closed in the default model.

Subsystem: Protein assembly